Pathway: Ribosome - Escherichia coli APEC O78 (APEC)
KEGG pathway ecoa03010
Organism: Escherichia coli APEC O78 (APEC) (Prokaryotes > Bacteria > Enterobacteria > Escherichia)
Genes are placed on KEGG's reference pathway by orthology. The organism may not use every step.
Class: Genetic Information Processing > Translation

Genes
- APECO78_r23267: 16S ribosomal RNA [K01977]
- APECO78_r23269: 16S ribosomal RNA [K01977]
- APECO78_r23271: 16S ribosomal RNA [K01977]
- APECO78_r23273: 16S ribosomal RNA [K01977]
- APECO78_r23275: 16S ribosomal RNA [K01977]
- APECO78_r23277: 16S ribosomal RNA [K01977]
- APECO78_r23279: 23S ribosomal RNA [K01980]
- APECO78_r23281: 23S ribosomal RNA [K01980]
- APECO78_r23283: 23S ribosomal RNA [K01980]
- APECO78_r23285: 23S ribosomal RNA [K01980]
- APECO78_r23287: 23S ribosomal RNA [K01980]
- APECO78_r23289: 23S ribosomal RNA [K01980]
- APECO78_r23253: 5S ribosomal RNA [K01985]
- APECO78_r23255: 5S ribosomal RNA [K01985]
- APECO78_r23257: 5S ribosomal RNA [K01985]
- APECO78_r23259: 5S ribosomal RNA [K01985]
- APECO78_r23261: 5S ribosomal RNA [K01985]
- APECO78_r23263: 5S ribosomal RNA [K01985]
- APECO78_r23265: 5S ribosomal RNA [K01985]
- APECO78_08535: 30S ribosomal protein S1 [K02945]
- rpsB (APECO78_04275): 30S ribosomal protein S2 [K02967]
- APECO78_20360: 30S ribosomal protein S3 [K02982]
- APECO78_20270: 30S ribosomal protein S4 [K02986]
- rpsE (APECO78_20305): 30S ribosomal protein S5 [K02988]
- rpsF (APECO78_01930): 30S ribosomal protein S6 [K02990]
- APECO78_20495: 30S ribosomal protein S7 [K02992]
- APECO78_20320: 30S ribosomal protein S8 [K02994]
- APECO78_19965: 30S ribosomal protein S9 [K02996]
- APECO78_20395: 30S ribosomal protein S10 [K02946]
- APECO78_20275: 30S ribosomal protein S11 [K02948]
- APECO78_20500: 30S ribosomal protein S12 [K02950]
- APECO78_20280: 30S ribosomal protein S13 [K02952]
- APECO78_20325: 30S ribosomal protein S14 [K02954]
- APECO78_19670: 30S ribosomal protein S15 [K02956]
- APECO78_16765: 30S ribosomal protein S16 [K02959]
- APECO78_20345: 30S ribosomal protein S17 [K02961]
- APECO78_01940: 30S ribosomal protein S18 [K02963]
- APECO78_20370: 30S ribosomal protein S19 [K02965]
- APECO78_03575: 30S ribosomal protein S20 [K02968]
- APECO78_19135: 30S ribosomal protein S21 [K02970]
- APECO78_00680: 50S ribosomal protein L1 [K02863]
- APECO78_20375: 50S ribosomal protein L2 [K02886]
- APECO78_20390: 50S ribosomal protein L3 [K02906]
- APECO78_20385: 50S ribosomal protein L4 [K02926]
- APECO78_20330: 50S ribosomal protein L5 [K02931]
- APECO78_20315: 50S ribosomal protein L6 [K02933]
- APECO78_01945: 50S ribosomal protein L9 [K02939]
- APECO78_00685: 50S ribosomal protein L10 [K02864]
- APECO78_00675: 50S ribosomal protein L11 [K02867]
- APECO78_00690: 50S ribosomal protein L7/L12 [K02935]
- APECO78_19970: 50S ribosomal protein L13 [K02871]
- APECO78_20340: 50S ribosomal protein L14 [K02874]
- APECO78_20295: 50S ribosomal protein L15 [K02876]
- APECO78_20355: 50S ribosomal protein L16 [K02878]
- APECO78_20260: 50S ribosomal protein L17 [K02879]
- APECO78_20310: 50S ribosomal protein L18 [K02881]
- APECO78_16750: 50S ribosomal protein L19 [K02884]
- APECO78_12405: 50S ribosomal protein L20 [K02887]
- APECO78_19770: 50S ribosomal protein L21 [K02888]
- APECO78_20365: 50S ribosomal protein L22 [K02890]
- APECO78_20380: 50S ribosomal protein L23 [K02892]
- APECO78_20335: 50S ribosomal protein L24 [K02895]
- APECO78_14650: 50S ribosomal protein L25 [K02897]
- APECO78_19765: 50S ribosomal protein L27 [K02899]
- APECO78_22015: 50S ribosomal protein L28 [K02902]
- APECO78_20350: 50S ribosomal protein L29 [K02904]
- APECO78_20300: 50S ribosomal protein L30 [K02907]
- APECO78_00435: 50S ribosomal protein L31 [K02909]
- rpmE2 (APECO78_05015): 50S ribosomal protein L31 type B [K02909]
- APECO78_09405: 50S ribosomal protein L32 [K02911]
- APECO78_22010: 50S ribosomal protein L33 [K02913]
- APECO78_22380: 50S ribosomal protein L34 [K02914]
- rpmI (APECO78_12410): 50S ribosomal protein L35 [K02916]
- APECO78_05010: 50S ribosomal protein L36 [K02919]
- APECO78_20285: 50S ribosomal protein L36 [K02919]
